AGORA2 Escherichia coli E1520: Bile acid metabolism
Organism: Escherichia coli E1520
6 reactions and 2 genes.

1. 7-alpha-hydroxysteroid dehydrogenase
   Cholate + NAD+ <=> 3alpha,12alpha-Dihydroxy-7-oxo-5beta-cholanate + H+ + NADH  (cytosol)

2. 7-alpha hydroxysteroid dehydrogenase, NAD+ dependent, cholate specific, periplasmatic
   Cholate [periplasm] + NAD+ [cytosol] <=> 3alpha,12alpha-Dihydroxy-7-oxo-5beta-cholanate [periplasm] + H+ [cytosol] + NADH [cytosol]

3. 7-alpha hydroxysteroid dehydrogenase, NAD+ dependent, chenodeoxycholate specific, periplasmatic
   chenodeoxycholate [periplasm] + NAD+ [cytosol] <=> 7-Dehydrochenodeoxycholate [periplasm] + H+ [cytosol] + NADH [cytosol]

4. Glycodeoxycholate hydrolysis by bile salt hydrolase (EC 3.5.1.24), periplasmatic
   Glycodeoxycholic Acid + H2O => deoxycholic acid + Glycine + H+  (periplasm)

5. rxn03289
   3alpha,7alpha,12alpha,24-Tetrahydroxy-5beta-cholestanoyl-CoA + NAD+ <=> 3alpha,7alpha,12alpha-trihydroxy-24-oxo-5beta-cholestan-26-oyl-CoA(4-) + H+ + NADH  (cytosol)
   Genes: ERCG_RS11905 or ERCG_RS00805

6. Taurodeoxycholate hydrolysis by bile salt hydrolase (EC 3.5.1.24), periplasmatic
   H2O + Taurodeoxycholic acid => deoxycholic acid + Taurine  (periplasm)

Genes: ERCG_RS11905, ERCG_RS00805